One subsystem of 1234380.3 (emmamglass/Bacterial_Pathogens_GENRE_Database), a genome-scale metabolic model of Cutibacterium acnes C1: 15 reactions and 17 genes.
The model file names no subsystems; reactions are grouped by the subsystem or pathway that their identifiers have in BiGG, VMH, KEGG or MetaCyc, so a group may be only a fragment of its pathway.
Gene identifiers with a prefix, such as pac:PPA1183, appear to be sequence matches in KEGG and can belong to other species.

1. ATP:shikimate 3-phosphotransferase, EC 2.7.1.71
   Shikimate + ATP <=> 3-phosphoshikimate + ADP + H+  (cytosol)
   Genes: pac:PPA1183

2. 3-Phosphoshikimate 1-Carboxyvinyltransferase, EC 2.5.1.19
   Phosphoenolpyruvate + 3-phosphoshikimate => Phosphate + 5-O--1-Carboxyvinyl-3-phosphoshikimate  (cytosol)
   Genes: pav:TIA2EST22_06310

3. Chorismate Synthase, EC 4.2.3.5
   5-O--1-Carboxyvinyl-3-phosphoshikimate => Phosphate + Chorismate  (cytosol)
   Genes: pac:PPA1182 or brv:CFK39_00005

4. ANS, EC 4.1.3.27
   L-Glutamine + Chorismate => Pyruvate + L-Glutamate + Anthranilate + H+  (cytosol)
   Genes: pra:PALO_05300

5. ANPRT, EC 2.4.2.18
   PRPP + Anthranilate => N-5-phosphoribosyl-anthranilate + PPi + H+  (cytosol)
   Genes: daa:AKL17_1428 or pra:PALO_07250

6. Chorismate Pyruvate-Lyase (Amino-Accepting; Anthranilate-Forming), EC 4.1.3.27
   NH3 + Chorismate => H2O + Pyruvate + H+ + Anthranilate  (cytosol)
   Genes: pra:PALO_05300

7. Chorismate Mutase, EC 5.4.99.5
   Chorismate => Prephenate  (cytosol)
   Genes: pax:TIA2EST36_08655

8. Prephenate Dehydrogenase, EC 1.3.1.12
   Prephenate + NAD => p-hydroxyphenylpyruvate + NADH + CO2  (cytosol)
   Genes: pav:TIA2EST22_06010

9. 1-(2-Carboxyphenylamino)-1-deoxy-D-ribulose-5-phosphate, EC 4.1.1.48
   1-(2-carboxyphenylamino)-1-deoxyribulose 5-phosphate + H+ => H2O + CO2 + Indoleglycerol phosphate  (cytosol)
   Genes: pac:PPA1130

10. (1S,2R)-1-C-(Indol-3-Yl)Glycerol 3-Phosphate D-Glyceraldehyde-3-Phosphate-Lyase, EC 4.1.2.8, 4.2.1.20
   Indoleglycerol phosphate <=> indol + Glyceraldehyde3-phosphate  (cytosol)
   Genes: pacc:PAC1_05925 or pav:TIA2EST22_05620

11. L-Serine hydro-lyase (adding indoleglycerol-phosphate), EC 4.2.1.122, 4.2.1.20
   L-Serine + indol => L-Tryptophan + H2O  (cytosol)
   Genes: pacc:PAC1_05925 or pav:TIA2EST22_05620

12. Shikimate 5-Dehydrogenase, EC 1.1.1.25, 1.1.1.282
   NADP + Shikimate <=> 3-Dehydroshikimate + NADPH + H+  (cytosol)
   Genes: pac:PPA1181 or ptp:RCA23_c30470

13. 3-DEHYDROQUINATE-DEHYDRATASE-RXN, EC 4.2.1.10
   5-Dehydroquinate <=> H2O + 3-Dehydroshikimate  (cytosol)
   Genes: pak:HMPREF0675_4736

14. Dahpsyn-Rxn.N, EC 2.5.1.54, 4.1.2.15
   H2O + Phosphoenolpyruvate + D-Erythrose4-phosphate => Phosphate + DAHP  (cytosol)
   Genes: pak:HMPREF0675_3795

15. 3-Dehydroquinate-Synthase-Rxn.D, EC 4.2.3.4
   DAHP => Phosphate + 5-Dehydroquinate  (cytosol)
   Genes: pac:PPA1184

Subsystem: Phenylalanine, tyrosine and tryptophan biosynthesis